One subsystem of Path2Models BMID000000140905, a genome-scale metabolic model of Homo sapiens: 31 reactions and 65 genes.
The model assigns no subsystems; reactions are grouped by the KEGG pathway of their KEGG reaction, so a group may be only a fragment of its pathway. Arrows are two-way because the pipeline did not curate directions.

- H2O + L-cystathionine dizwitterion <=> homocysteine zwitterion + L-serine in the intracellular. L-serine hydro-lyase (adding homocysteine; L-cystathionine-forming) (EC 4.2.1.22), encoded by CBS or MetaCyc_HS08461_MONOMER.
- homocysteine zwitterion + betaine <=> N,N-dimethylglycine zwitterion + L-methionine zwitterion in the intracellular. Trimethylaminoacetate:L-homosysteine S-methyltransferase (EC 2.1.1.5), encoded by BHMT or MTR or MetaCyc_HS05696_MONOMER or MetaCyc_HS07273_MONOMER.
- 4-methylthio-2-oxobutanoate + L-glutamate <=> 2-oxoglutarate + L-methionine zwitterion in the intracellular. R07396 (EC 2.6.1.2, 2.6.1.42, 2.6.1.5, 2.6.1.57, 2.6.1.6, 2.6.1.73), encoded by TAT or IL4I1.
- 2-oxoglutarate + L-cysteate(1-) <=> 3-sulfonatopyruvate(2-) + L-glutamate in the intracellular. L-cysteate:2-oxoglutarate aminotransferase (EC 2.6.1.1), encoded by GOT1 or GOT2 or MetaCyc_HS04361_MONOMER or MetaCyc_HS14628_MONOMER or MetaCyc_HS16074_MONOMER.
- 2-oxoglutarate + 3-sulfino-L-alanine <=> 3-sulfinyl-pyruvate + L-glutamate in the intracellular. 3-sulfino-L-alanine:2-oxoglutarate aminotransferase (EC 2.6.1.-, 2.6.1.1), encoded by GOT1 or GOT2 or MetaCyc_HS04361_MONOMER.
- H(+) + pyruvate + HSO(3)(-) <=> H(+) + H2O + 3-sulfinyl-pyruvate in the intracellular. R04861, no gene assigned.
- 2-oxoglutarate + L-cysteine zwitterion <=> 3-mercaptopyruvate + L-glutamate in the intracellular. L-Cysteine:2-oxoglutarate aminotransferase (EC 2.6.1.1, 2.6.1.3), encoded by GOT1 or GOT2.
- pyruvate + trioxidosulfanidosulfate(1-) <=> 3-mercaptopyruvate + HSO(3)(-) in the intracellular. 3-Mercaptopyruvate:cyanide sulfurtransferase (EC 2.8.1.2), encoded by MPST or TST.
- 2-oxoglutarate + L-cysteine zwitterion <=> 3-mercaptopyruvate + glutamate(1-) in the intracellular. L-cysteine:2-oxoglutarate aminotransferase (EC 2.6.1.1), encoded by GOT1 or GOT2.
- H(+) + NADH(2-) + 3-mercaptopyruvate <=> NAD(+) + 3-Mercaptolactate in the intracellular. 3-Mercaptolactate:NAD+ oxidoreductase (EC 1.1.1.27), encoded by LDHAL6A or LDHA or LDHB or LDHC or LDHAL6B.
- L-methionine zwitterion + (6S)-5,6,7,8-tetrahydrofolate <=> homocysteine zwitterion + 5-methyltetrahydrofolate(2-) in the intracellular. 5-Methyltetrahydrofolate:L-homocysteine S-methyltransferase (EC 2.1.1.13, 2.1.1.14), encoded by MTR or BHMT or MetaCyc_HS04076_MONOMER.
- S-adenosyl-L-homocysteine + H2O <=> homocysteine zwitterion + adenosine in the intracellular. S-Adenosyl-L-homocysteine hydrolase (EC 3.3.1.1), encoded by AHCYL1 or AHCY or AHCYL2 or MetaCyc_HS02273_MONOMER or MetaCyc_HS15871_MONOMER or MetaCyc_HS08293_MONOMER or MetaCyc_HS17583_MONOMER or MetaCyc_HS15808_MONOMER or MetaCyc_HS09809_MONOMER.
- H(+) + S-adenosyl-L-homocysteine + L-methionine zwitterion <=> homocysteine zwitterion + S-adenosyl-L-methionine in the intracellular. S-Adenosyl-L-methionine:L-homocysteine S-methyltransferase (EC 2.1.1.-, 2.1.1.10), encoded by MTR or BHMT.
- H(+) + S-adenosyl-L-methionine <=> CO(2) + S-adenosylmethioninaminium in the intracellular. S-adenosyl-L-methionine carboxy-lyase [(5-deoxy-5-adenosyl)(3-aminopropyl)methylsulfonium-forming] (EC 4.1.1.50), encoded by AMD1 or MetaCyc_HS04667_MONOMER.
- H(+) + spermidine(3+) + 5'-S-methyl-5'-thioadenosine <=> putrescine + S-adenosylmethioninaminium in the intracellular. S-adenosylmethioninamine:putrescine 3-aminopropyltransferase (EC 2.5.1.16), encoded by SRM or MetaCyc_HS04027_MONOMER.
- H(+) + 5'-S-methyl-5'-thioadenosine + spermine(4+) <=> spermidine(3+) + S-adenosylmethioninaminium in the intracellular. S-adenosylmethioninamine:spermidine 3-aminopropyltransferase (EC 2.5.1.16, 2.5.1.22), encoded by SMS or SRM or MetaCyc_HS02362_MONOMER or MetaCyc_HS17321_MONOMER.
- H2O + ATP + L-methionine zwitterion <=> diphosphate(3-) + S-adenosyl-L-methionine + phosphate in the intracellular. ATP:L-methionine S-adenosyltransferase (EC 2.5.1.6), encoded by MAT2B or MAT1A or MAT2A or MetaCyc_HS00531_MONOMER or MetaCyc_HS07715_MONOMER or MetaCyc_HS09847_MONOMER.
- H(+) + a DNA 5-methylcytosine + S-adenosyl-L-homocysteine <=> DNA-Cytosines + S-adenosyl-L-methionine in the intracellular. S-Adenosyl-L-methionine:DNA (cytosine-5-)-methyltransferase (EC 2.1.1.37), encoded by DNMT1 or DNMT3A or DNMT3B or DNMT3L or MetaCyc_HS01597_MONOMER or MetaCyc_HS04338_MONOMER or MetaCyc_HS05448_MONOMER.
- homocysteine zwitterion + 5-methyltetrahydropteroyltri-L-glutamate(4-) <=> tetrahydropteroyltri-L-glutamate(4-) + L-methionine zwitterion in the intracellular. 5-Methyltetrahydropteroyltri-L-glutamate:L-homocysteine S-methyltransferase (EC 2.1.1.14), encoded by MTR or BHMT.
- H2O + dioxygen + L-methionine zwitterion <=> NH4(+) + hydrogen peroxide + 4-methylthio-2-oxobutanoate in the intracellular. L-Methionine:oxygen oxidoreductase (deaminating) (EC 1.4.3.2), encoded by IL4I1 or TAT.
- H(+) + 4-methylthio-2-oxobutanoate + formate <=> dioxygen + 1,2-dihydroxy-3-keto-5-methylthiopentene in the intracellular. 1,2-dihydroxy-5-(methylthio)pent-1-en-3-one:oxygen oxidoreductase (formate-forming) (EC 1.13.11.54), encoded by ADI1 or MetaCyc_HS16031_MONOMER.
- H(+) + dioxygen + 1,2-dihydroxy-3-keto-5-methylthiopentene <=> H(+) + 3-(methylthio)propionate + carbon monoxide(1+) + formate in the intracellular. 1,2-dihydroxy-5-(methylthio)pent-1-en-3-one:oxygen oxidoreductase (formate- and CO-forming) (EC 1.13.11.53), encoded by ADI1.
- H2O + 5-(methylsulfanyl)-2,3-dioxopentyl phosphate(2-) <=> H(+) + 1,2-dihydroxy-3-keto-5-methylthiopentene + phosphate in the intracellular. 2-hydroxy-5-(methylthio)-3-oxopent-1-enyl phosphate phosphohydrolase (EC 3.1.3.77, 3.1.3.87), encoded by ENOPH1 or MetaCyc_HS07242_MONOMER.
- H(+) + 3-sulfino-L-alanine <=> dioxygen + L-cysteine zwitterion in the intracellular. L-Cysteine:oxygen oxidoreductase (EC 1.13.11.20), encoded by CDO1 or MetaCyc_HS05299_MONOMER.
- H2O + L-cystathionine dizwitterion <=> NH4(+) + 2-oxobutanoate + L-cysteine zwitterion in the intracellular. L-cystathionine cysteine-lyase (deaminating; 2-oxobutanoate-forming) (EC 4.4.1.1), encoded by CTH or MetaCyc_HS04050_MONOMER.
- H2O + L-cysteine zwitterion <=> H(+) + NH4(+) + pyruvate + hydrogen sulfide in the intracellular. L-Cysteine hydrogen-sulfide-lyase (deaminating; pyruvate-forming) (EC 4.1.99.1, 4.4.1.1, 4.4.1.8), encoded by CTH or MetaCyc_HS04050_MONOMER.
- H2O + L-cystine zwitterion <=> NH4(+) + pyruvate + 3-disulfanyl-L-alanine zwitterion in the intracellular. L-Cystine L-Cysteine-lyase (deaminating) (EC 4.4.1.1, 4.4.1.8), encoded by CTH.
- 2-aminoacrylic acid + H2O <=> L-serine in the intracellular. L-Serine hydro-lyase (EC 4.3.1.17), encoded by SDS.
- H2O + 5-(methylsulfanyl)-2,3-dioxopentyl phosphate(2-) <=> S-methyl-5-thio-D-ribulose 1-phosphate(2-) in the intracellular. S-methyl-5-thio-D-ribulose-1-phosphate hydro-lyase (EC 4.2.1.109), encoded by APIP or MetaCyc_G66_33956_MONOMER.
- S-methyl-5-thio-alpha-D-ribose 1-phosphate(2-) <=> S-methyl-5-thio-D-ribulose 1-phosphate(2-) in the intracellular. 5-Methylthio-5-deoxy-D-ribose-1-phosphate ketol-isomerase (EC 5.3.1.23), encoded by MRI1 or MetaCyc_HS00525_MONOMER.
- adenine + S-methyl-5-thio-alpha-D-ribose 1-phosphate(2-) <=> 5'-S-methyl-5'-thioadenosine + phosphate in the intracellular. S-methyl-5'-thioadenosine:phosphate S-methyl-5-thio-alpha-D-ribosyl-transferase (EC 2.4.2.28), encoded by MTAP or MetaCyc_HS01913_MONOMER.

Subsystem: Cysteine and methionine metabolism